166488Maize_C4GEM_vs1.0 (rtsantos3/RiceMM): Phenylalanine metabolism
Organism: an organism or community that the file does not name
10 reactions.
The model file names no subsystems; reactions are grouped by the subsystem or pathway that their identifiers have in BiGG, VMH, KEGG or MetaCyc, so a group may be only a fragment of its pathway.

1. aspartate aminotransferase, cytoplasmic isozyme 2 / transaminase A (ASP4)
   L-Phenylalanine + 2-Oxoglutarate_c <=> Phenylpyruvate + L-Glutamate_c  (cytosol )

2. 4-hydroxyphenylpyruvate dioxygenase (HPD)
   Phenylpyruvate + Oxygen_c => 2-Hydroxyphenylacetate + CO2_c  (cytosol )

3. phenylalanine ammonia-lyase 1 (PAL1)
   L-Phenylalanine <=> trans-Cinnamate + NH3_c  (cytosol )

4. peroxidase, putative
   L-Phenylalanine => 2-Phenylacetamide  (cytosol )

5. threonine aldolase family protein
   Acetaldehyde + Pyruvate_c <=> 4-Hydroxy-2-oxopentanoate  (cytosol )

6. caffeoyl-CoA 3-O-methyltransferase, putative
   S-Adenosyl-L-methionine + Caffeoyl-CoA => S-Adenosyl-L-homocysteine + Feruloyl-CoA  (cytosol )

7. copper amine oxidase, putative
   Phenethylamine + Oxygen_c + H2O_c => Phenylacetaldehyde + NH3_c + H2O2  (cytosol )

8. branched chain alpha-keto acid dehydrogenase E2 subunit (din3)
   Phenylacetyl-CoA + Glycine_c <=> Phenylacetylglycine + CoA_c  (cytosol )

9. acetyl-CoA C-acyltransferase, putative / 3-ketoacyl-CoA thiolase, putative
   CoA_c + 3-Oxoadipyl-CoA => Succinyl-CoA + Acetyl-CoA  (cytosol )

10. enoyl-CoA hydratase/isomerase family protein
   5-Carboxy-2-pentenoyl-CoA + H2O_c => (3S)-3-Hydroxyadipyl-CoA  (cytosol )